Organism: Rattus norvegicus
Category: Metabolic

## Description
A triglyceride (TG, triacylglycerol, TAG, or triacylglyceride) is an ester derived from glycerol and three fatty acids. Triglycerides are the main constituents of body fat in humans and other animals, as well as vegetable fat. They are also present in the blood to enable the bidirectional transference of adipose fat and blood glucose from the liver, and are a major component of human skin oils (Wikipedia). De novo biosynthesis of triglycerides is also known as the phosphatidic acid pathway, and it is mainly associated with the liver and adipose tissue. All membrane-localized enzymes are coloured dark green in the image. First, dihydroxyacetone phosphate (or glycerone phosphate) from glycolysis is used by the cytosolic enzyme glycerol-3-phosphate dehydrogenase [NAD(+)] to synthesize sn-glycerol 3-phosphate. Second, the mitochondrial outer membrane enzyme glycerol-3-phosphate acyltransferase esterifies an acyl-group to the sn-1 position of sn-glycerol 3-phosphate to form 1-acyl-sn-glycerol 3-phosphate (lysophosphatidic acid or LPA). The next three steps are localized to the endoplasmic reticulum membrane. The enzyme 1-acyl-sn-glycerol-3-phosphate acyltransferase converts LPA into phosphatidic acid (1,2-diacyl-sn-glycerol 3-phosphate) by esterifying an acyl-group to the sn-2 position of the glycerol backbone. Next, magnesium-dependent phosphatidate phosphatase catalyzes the conversion of phosphatidic acid into diacylglycerol. Last, the enzyme diacylglycerol O-acyltransferase synthesizes triacylglycerol from diacylglycerol and a fatty acyl-CoA.

## Reactions
1. NADH + Dihydroxyacetone phosphate + Hydrogen Ion => NAD + Glycerol 3-phosphate; enzyme: Glycerol-3-phosphate dehydrogenase [NAD(+)], cytoplasmic (Gpd1l)
2. Isotetracosanoyl-CoA + Glycerol 3-phosphate => Coenzyme A + LPA(i-24:0/0:0); enzyme: Glycerol-3-phosphate acyltransferase 2, mitochondrial (Gpat2)
3. Transport: LPA(i-24:0/0:0) [Mitochondrial Outer Membrane] => LPA(i-24:0/0:0) [Endoplasmic Reticulum Membrane]
4. Palmityl-CoA + LPA(i-24:0/0:0) => Coenzyme A + PA(i-24:0/16:0); enzyme: 1-acylglycerol-3-phosphate O-acyltransferase 1
5. PA(i-24:0/16:0) + Water => DG(i-24:0/16:0/0:0) + Phosphate; enzyme: Lipin 2
6. Isohexadecanoyl-CoA + DG(i-24:0/16:0/0:0) => Coenzyme A + TG(i-24:0/16:0/i-16:0); enzyme: Diacylglycerol O-acyltransferase (Dgat1)

## Linked pathways
Glycolysis via Dihydroxyacetone phosphate

## Proteins
Glycerol-3-phosphate dehydrogenase [NAD(+)] (Gpd1l, D3ZAP9); Glycerol-3-phosphate acyltransferase 2, mitochondrial (Gpat2, D3ZI76); 1-acylglycerol-3-phosphate O-acyltransferase 1; Lipin 2; Diacylglycerol O-acyltransferase 1 (Dgat1, Q9ERM3)

## Metabolites
Coenzyme A; DG(i-24:0/16:0/0:0); Dihydroxyacetone phosphate; Glycerol 3-phosphate; Hydrogen Ion; Isohexadecanoyl-CoA; Isotetracosanoyl-CoA; LPA(i-24:0/0:0); NAD; NADH; PA(i-24:0/16:0); Palmityl-CoA; Phosphate; TG(i-24:0/16:0/i-16:0); Water

Pathway: De Novo Triacylglycerol Biosynthesis TG(i-24:0/16:0/i-16:0) (SMP0108063, PW109104)